One subsystem of Lactobacillus nasuensis JCM 17158 (Tjmoutinho/Lactobacillus), a genome-scale metabolic model of Lacticaseibacillus nasuensis JCM 17158: 9 reactions and 30 genes.
The model file names no subsystems; reactions are grouped by the subsystem or pathway that their identifiers have in BiGG, VMH, KEGG or MetaCyc, so a group may be only a fragment of its pathway.

reaction | equation | compartment | EC | gene rule | PMID
ATP:alpha-D-glucose-1-phosphate adenylyltransferase | ATP + Glucose-1-phosphate <-> PPi + ADPglucose | cytosol | 2.7.7.27 | (1291734_._3_._peg_._651 or 1291734_._3_._peg_._653) and 1291734_._3_._peg_._649 | -
alpha,alpha-Trehalose:orthophosphate beta-D-glucosyltransferase | Phosphate + TRHL <-> D-Glucose + beta-D-Glucose 1-phosphate | cytosol | 2.4.1.64 | (1291734_._3_._peg_._118 or 1291734_._3_._peg_._119 or 1291734_._3_._peg_._2207) and 1291734_._3_._peg_._2207 | -
Maltose:phosphate 1-beta-D-glucosyltransferase | Phosphate + Maltose <-> D-Glucose + beta-D-Glucose 1-phosphate | cytosol | 2.4.1.8 | (1291734_._3_._peg_._118 or 1291734_._3_._peg_._119 or 1291734_._3_._peg_._2207) and 1291734_._3_._peg_._2207 | -
Maltodextrin glucosidase (maltotriose) | H2O + Amylotriose <-> D-Glucose + Maltose | cytosol | 2.4.1.8, 3.2.1.20 | 1291734_._3_._peg_._110 or 1291734_._3_._peg_._111 or 1291734_._3_._peg_._112 or 1291734_._3_._peg_._113 or 1291734_._3_._peg_._2195 or 1291734_._3_._peg_._3101 | -
maltose glucohydrolase | H2O + Maltose -> 2 D-Glucose | cytosol | 3.2.1.20 | (1291734_._3_._peg_._110 or 1291734_._3_._peg_._111 or 1291734_._3_._peg_._112 or 1291734_._3_._peg_._113 or 1291734_._3_._peg_._2195 or 1291734_._3_._peg_._3101) or (1291734_._3_._peg_._1719 or 1291734_._3_._peg_._1720) or 1291734_._3_._peg_._2317 or (1291734_._3_._peg_._1717 or 1291734_._3_._peg_._1718 or 1291734_._3_._peg_._1820 or 1291734_._3_._peg_._2156 or 1291734_._3_._peg_._223 or 1291734_._3_._peg_._400 or 1291734_._3_._peg_._401) | -
beta-D-Glucose 1-phosphate 1,6-phosphomutase | beta-D-Glucose 1-phosphate <-> beta-D-Glucose 6-phosphate | cytosol | 5.4.2.6 | (1291734_._3_._peg_._120 or 1291734_._3_._peg_._958) or (1291734_._3_._peg_._120 or 1291734_._3_._peg_._958) | -
cellobiose glucohydrolase | H2O + CELB -> 2 beta-D-Glucose | cytosol | 3.2.1.21 | 1291734_._3_._peg_._2192 or 1291734_._3_._peg_._2193 or 1291734_._3_._peg_._22 or 1291734_._3_._peg_._23 | -
3-phospho-D-glyceroyl-phosphate:alpha-D-glucose-1-phosphate 6-phosphotransferase | H+ + Glucose-1-phosphate + 1,3-Bisphospho-D-glycerate <-> 3-Phosphoglycerate + alpha-D-glucose-1,6-biphosphate | cytosol | 2.7.1.106 | 1291734_._3_._peg_._2260 or 1291734_._3_._peg_._2261 | -
cellobiose glucohydrolase | H2O + CELB -> 2 D-Glucose | cytosol | 3.2.1.21, 3.2.1.74 | 1291734_._3_._peg_._2192 or 1291734_._3_._peg_._2193 or 1291734_._3_._peg_._22 or 1291734_._3_._peg_._23 | -

Subsystem: Starch and sucrose metabolism